One subsystem of KBase model GCF_000508245.1, a genome-scale metabolic model of Mycoplasma ovis str. Michigan: 12 reactions.
The model file names no subsystems; reactions are grouped by the subsystem or pathway that their identifiers have in BiGG, VMH, KEGG or MetaCyc, so a group may be only a fragment of its pathway.

reaction | equation | compartment | EC | gene rule | PMID
pyruvate:pyruvate acetaldehydetransferase (decarboxylating) | 2 Pyruvate + H+ → CO2 + ALCTT | cytosol | 2.2.1.6 | - | -
2,3-Dihydroxy-3-methylbutanoate:NADP+ oxidoreductase (isomerizing) | NADPH + H+ + ALCTT → NADP + 2,3-Dihydroxy-isovalerate | cytosol | 1.1.1.86 | - | -
2,3-Dihydroxy-3-methylbutanoate hydro-lyase | 2,3-Dihydroxy-isovalerate → H2O + 3-Methyl-2-oxobutanoate | cytosol | 4.2.1.9 | - | -
5,10-Methylenetetrahydrofolate:3-methyl-2-oxobutanoate hydroxymethyltransferase | H2O + 3-Methyl-2-oxobutanoate + 5-10-Methylenetetrahydrofolate → Tetrahydrofolate + 2-Dehydropantoate | cytosol | 2.1.2.11 | - | -
(R)-Pantoate:NADP+ 2-oxidoreductase | NADPH + H+ + 2-Dehydropantoate → NADP + Pantoate | cytosol | 1.1.1.169 | - | -
Pantothenate amidohydrolase | beta-Alanine + Pantoate → H2O + PAN | cytosol | 3.5.1.22 | - | -
ATP:pantothenate 4'-phosphotransferase | ATP + PAN → ADP + H+ + 4-phosphopantothenate | cytosol | 2.7.1.33 | - | -
(R)-4'-Phosphopantothenate:L-cysteine ligase | ATP + L-Cysteine + 4-phosphopantothenate → PPi + AMP + 2 H+ + (R)-4'-Phosphopantothenoyl-L-cysteine | cytosol | 6.3.2.5, 6.3.2.51 | - | -
N-[(R)-4'-Phosphopantothenoyl]-L-cysteine carboxy-lyase | H+ + (R)-4'-Phosphopantothenoyl-L-cysteine → CO2 + Phosphopantetheine | cytosol | 4.1.1.36 | - | -
[Acyl-carrier-protein] 4'-pantetheine-phosphohydrolase | 2 H+ + Phosphopantetheine + apo-ACP → H2O + ACP | cytosol | 3.1.4.14 | - | -
Dephospho-CoA nucleotidohydrolase | AMP + 2 H+ + Phosphopantetheine → H2O + Dephospho-CoA | cytosol | 3.6.1.9 | - | -
ATP:dephospho-CoA 3'-phosphotransferase | ATP + Dephospho-CoA → ADP + CoA + H+ | cytosol | 2.7.1.24 | - | -

Subsystem: Pantothenate and CoA biosynthesis